A KEGG organism pathway
Organism: Methanosarcina barkeri Fusaro (Prokaryotes > Archaea > Methanobacteriota > Methanosarcina)
Derived from the reference map by orthology, which does not show that the pathway is active here.

Reactions
* Nitrogen => Ammonia. 16 ATP + Nitrogen + 8 Reduced ferredoxin + 8 H+ + 16 H2O <=> 16 Orthophosphate + 16 ADP + 8 Oxidized ferredoxin + 2 Ammonia + Hydrogen (R05185, EC 1.18.6.1). Catalysed by nitrogenase delta subunit: Mbar_A1552; nitrogenase molybdenum-iron protein alpha chain: Mbar_A0168, Mbar_A1553; nitrogenase iron protein NifH: Mbar_A0171, Mbar_A2703; nitrogenase molybdenum-iron protein beta chain: Mbar_A0167, Mbar_A1551.
* Nitrogen => Ammonia. 12 Reduced ferredoxin + 12 H+ + Nitrogen + 40 ATP + 40 H2O <=> 12 Oxidized ferredoxin + 3 Hydrogen + 2 Ammonia + 40 ADP + 40 Orthophosphate (R12084, EC 1.18.6.2). Catalysed by vanadium-dependent nitrogenase alpha chain: Mbar_A2278; vanadium-dependent nitrogenase beta chain: Mbar_A2276; vanadium nitrogenase delta subunit: Mbar_A2277; vanadium nitrogenase iron protein: Mbar_A2281.

The pathway described above: Nitrogen cycle - Methanosarcina barkeri Fusaro
KEGG pathway mba01310
Class: Pathway map

This map is essentially the same as map00910 Nitrogen metabolism, but an emphasis here is how chemical compounds are transformed as a biogeochemical cycle and how different microorganisms are involved in specific transformation processes represented by KEGG module M numbers. They include: nitrogen fixation of converting atmospheric nitrogen to ammonia by diazotrophs, such as Rhizobium and Klebsiella, nitrification or oxidation of ammonia to nitrite and nitrate by denitrifying bacteria, such as Nitrosospira, denitrification or reduction of nitrate ultimately to molecular nitrogen by denitrifying bacteria, such as Pseudomonas, dissimilatory nitrate reduction from nitrate to ammonia by many bacteria including Enterobacteria, and annamox or anaerobic ammonium oxidation for conversion of nitrite and ammonium ion directly to molecular nitrogen by certain Planctomycetota. In the nitrogen cycle, eukaryotes are involved only in the energy-consuming assimilatory nitrate reduction. More details of organism groups responsible for each transformation step can be viewed from Taxonomy mapping.

Modules complete in this genome
* Nitrogen fixation, nitrogen => ammonia (M00175)
